Arginine biosynthesis - Brucella abortus bv. 2 86/8/59
KEGG pathway babo00220
Organism: Brucella abortus bv. 2 86/8/59 (Prokaryotes > Bacteria > Alphaproteobacteria > Brucella)
Derived from the reference map by orthology, which does not show that the pathway is active here.
Class: Metabolism > Amino acid metabolism

Ornithine biosynthesis, glutamate => ornithine (module M00028, complete in this genome):
1. L-Glutamate => N-Acetyl-L-glutamate. Acetyl-CoA + L-Glutamate <=> CoA + N-Acetyl-L-glutamate (R00259, EC 2.3.1.1). Catalysed by glutamate N-acetyltransferase / amino-acid N-acetyltransferase: argJ (DK55_1881).
2. N-Acetyl-L-glutamate => N-Acetyl-L-glutamate 5-phosphate. ATP + N-Acetyl-L-glutamate <=> ADP + N-Acetyl-L-glutamate 5-phosphate (R02649, EC 2.7.2.8). Catalysed by acetylglutamate kinase: argB (DK55_2930).
3. N-Acetyl-L-glutamate 5-phosphate => N-Acetyl-L-glutamate 5-semialdehyde. N-Acetyl-L-glutamate 5-semialdehyde + Orthophosphate + NADP+ <=> N-Acetyl-L-glutamate 5-phosphate + NADPH + H+ (R03443, EC 1.2.1.38). Catalysed by N-acetyl-gamma-glutamyl-phosphate reductase: argC (DK55_804).
4. N-Acetyl-L-glutamate 5-semialdehyde => N-Acetylornithine. N-Acetylornithine + 2-Oxoglutarate <=> N-Acetyl-L-glutamate 5-semialdehyde + L-Glutamate (R02283, EC 2.6.1.11). Catalysed by acetylornithine/N-succinyldiaminopimelate aminotransferase: argD (DK55_350).
5. N-Acetylornithine <=> L-Ornithine. N-Acetylornithine + L-Glutamate <=> L-Ornithine + N-Acetyl-L-glutamate (R02282, EC 2.3.1.35). Catalysed by glutamate N-acetyltransferase / amino-acid N-acetyltransferase: argJ.

Arginine biosynthesis, ornithine => arginine (module M00844, complete in this genome):
1. Carbamoyl phosphate + L-Ornithine => L-Citrulline. Carbamoyl phosphate + L-Ornithine <=> Orthophosphate + L-Citrulline (R01398, EC 2.1.3.3). Catalysed by ornithine carbamoyltransferase: argF (DK55_351).
2. L-Citrulline + L-Aspartate => N-(L-Arginino)succinate. ATP + L-Citrulline + L-Aspartate <=> AMP + Diphosphate + N-(L-Arginino)succinate (R01954, EC 6.3.4.5). Catalysed by argininosuccinate synthase: argG (DK55_92).
3. N-(L-Arginino)succinate => L-Arginine + Fumarate. N-(L-Arginino)succinate <=> Fumarate + L-Arginine (R01086, EC 4.3.2.1). Catalysed by argininosuccinate lyase: argH (DK55_1917).

Ornithine-ammonia cycle (module M00978, partly present):
1. Ammonia => L-Glutamine. ATP + L-Glutamate + Ammonia <=> ADP + Orthophosphate + L-Glutamine (R00253, EC 6.3.1.2). Catalysed by glutamine synthetase: glnA (DK55_1010), DK55_2457, DK55_2488.
2. L-Glutamine => Carbamoyl phosphate. 2 ATP + L-Glutamine + HCO3- + H2O <=> 2 ADP + Orthophosphate + L-Glutamate + Carbamoyl phosphate (R00575, EC 6.3.5.5). Catalysed by carbamoyl-phosphate synthase large subunit: carB (DK55_1469); carbamoyl-phosphate synthase small subunit: carA (DK55_1465).
3. Carbamoyl phosphate => L-Citrulline. Reaction R01398 (argF), as in step 1 of module M00844.
4. L-Citrulline => N-(L-Arginino)succinate. Reaction R01954 (argG), as in step 2 of module M00844.
5. N-(L-Arginino)succinate => L-Arginine. Reaction R01086 (argH), as in step 3 of module M00844.
6. L-Arginine => CO2 + Ammonia. Reaction R13308. No gene is listed for this step.

Further reactions:
- L-Arginine => L-Ornithine + Urea. L-Arginine + H2O <=> L-Ornithine + Urea (R00551, EC 3.5.3.1). Catalysed by arginase: rocF (DK55_2328).
- L-Glutamate <=> Ammonia. L-Glutamate + NAD+ + H2O <=> 2-Oxoglutarate + Ammonia + NADH + H+ (R00243, EC 1.4.1.2). Catalysed by glutamate dehydrogenase: DK55_1767.
- L-Glutamate <=> Ammonia. L-Glutamate + NADP+ + H2O <=> 2-Oxoglutarate + Ammonia + NADPH + H+ (R00248, EC 1.4.1.4). Catalysed by glutamate dehydrogenase (NADP+): gdhA (DK55_240).
- L-Glutamine => Ammonia. L-Glutamine + H2O <=> L-Glutamate + Ammonia (R00256, EC 3.5.1.2, 6.3.5.5). Catalysed by glutaminase: glsA (DK55_2816); carbamoyl-phosphate synthase large subunit: carB; carbamoyl-phosphate synthase small subunit: carA; phosphoribosylformylglycinamidine synthase subunit PurQ / glutaminase: purQ (DK55_854).
- Urea => Ammonia + HCO3-. Urea + 2 H2O <=> HCO3- + 2 Ammonia (R13420, EC 3.5.1.5). Catalysed by urease subunit alpha: ureC (DK55_1349), ureC (DK55_319); urease subunit beta: ureB (DK55_1348), ureB1 (DK55_318); urease subunit gamma: ureA (DK55_1347), ureA1 (DK55_316).
- 2-Oxoglutarate => L-Glutamate. L-Aspartate + 2-Oxoglutarate <=> Oxaloacetate + L-Glutamate (R00355, EC 2.6.1.1). Catalysed by aspartate aminotransferase: DK55_1474.

Modules complete in this genome:
- Ornithine biosynthesis, glutamate => ornithine (M00028)
- Arginine biosynthesis, ornithine => arginine (M00844)
